Pathway: Methane metabolism - Streptomyces sp. S8
KEGG pathway strx00680
Organism: Streptomyces sp. S8 (Prokaryotes > Bacteria > Actinomycetota > Streptomyces)
Projected from a reference pathway through KEGG orthologs, so not all of it need apply to this organism.
Only part of this genome's gene assignments is listed here.
Class: Metabolism > Energy metabolism

Methane is metabolized principally by methanotrophs and methanogens in the global carbon cycle. Methanotrophs consume methane as the only source of carbon, while methanogens produce methane as a metabolic byproduct. Methylotrophs, which are microorganisms that can obtain energy for growth by oxidizing one-carbon compounds, such as methanol and methane, are situated between methanotrophs and methanogens. Methanogens can obtain energy for growth by converting a limited number of substrates to methane under anaerobic conditions. Three types of methanogenic pathways are known: CO2 to methane, methanol to methane, and acetate to methane. Methanogens use 2-mercaptoethanesulfonate (CoM; coenzyme M) as the terminal methyl carrier in methanogenesis and have four enzymes for CoM biosynthesis. Coenzyme B-Coenzyme M heterodisulfide reductase (Hdr), requiring for the final reaction steps of methanogenic pathway, is divided into two types: cytoplasmic HdrABC in most methanogens and membrane-bound HdrED in Methanosarcina species. In methanotrophs and methyltrophs methane is oxidized to form formaldehyde, which is at the diverging point for further oxidation to CO2 for energy source and assimilation for biosynthesis. There are three pathways that convert formaldehyde to C2 or C3 compounds: serine pathway, ribulose monophosphate pathway, and xylulose monophosphate pathway. The first two pathways are found in prokaryotes and the third is found in yeast. As a special case of methylotrophs, various amines can be used as carbon sources in trimethylamine metabolism.

Reactions:
* Acetyl phosphate <=> Acetyl-CoA. Acetyl-CoA + Orthophosphate <=> CoA + Acetyl phosphate (R00230, EC 2.3.1.8). Catalysed by phosphate acetyltransferase: A6E92_08330.
* Acetate <=> Acetyl-CoA. ATP + Acetate + CoA <=> AMP + Diphosphate + Acetyl-CoA (R00235, EC 6.2.1.1). Catalysed by acetyl-CoA synthetase: A6E92_17415.
* 5-Amino-6-(1-D-ribitylamino)uracil => 5-Amino-5-(4-hydroxybenzyl)-6-(D-ribitylimino)-5,6-dihydrouracil. 5-Amino-6-(1-D-ribitylamino)uracil + L-Tyrosine + S-Adenosyl-L-methionine <=> 5-Amino-5-(4-hydroxybenzyl)-6-(D-ribitylimino)-5,6-dihydrouracil + Iminoglycine + L-Methionine + 5'-Deoxyadenosine (R12161, EC 2.5.1.147). Catalysed by FO synthase: fbiC (A6E92_18655).
* 5-Amino-5-(4-hydroxybenzyl)-6-(D-ribitylimino)-5,6-dihydrouracil => 7,8-Didemethyl-8-hydroxy-5-deazariboflavin. 5-Amino-5-(4-hydroxybenzyl)-6-(D-ribitylimino)-5,6-dihydrouracil + S-Adenosyl-L-methionine <=> 7,8-Didemethyl-8-hydroxy-5-deazariboflavin + Ammonia + L-Methionine + 5'-Deoxyadenosine (R12162, EC 4.3.1.32). Catalysed by FO synthase: fbiC.
* (2S)-Lactyl-2-diphospho-5'-guanosine + 7,8-Didemethyl-8-hydroxy-5-deazariboflavin => Coenzyme F420-0. 7,8-Didemethyl-8-hydroxy-5-deazariboflavin + (2S)-Lactyl-2-diphospho-5'-guanosine <=> Coenzyme F420-0 + GMP (R09398, EC 2.7.8.28). Catalysed by LPPG:FO 2-phospho-L-lactate transferase: A6E92_20015.
* 3-Phospho-D-glycerate => 3-Phosphonooxypyruvate. 3-Phospho-D-glycerate + NAD+ <=> 3-Phosphonooxypyruvate + NADH + H+ (R01513, EC 1.1.1.95). Catalysed by D-3-phosphoglycerate dehydrogenase / 2-oxoglutarate reductase: A6E92_07830.
* Enolpyruvoyl-2-diphospho-5'-guanosine + 7,8-Didemethyl-8-hydroxy-5-deazariboflavin => Dehydro coenzyme F420-0. Enolpyruvoyl-2-diphospho-5'-guanosine + 7,8-Didemethyl-8-hydroxy-5-deazariboflavin <=> GMP + Dehydro coenzyme F420-0 (R12648, EC 2.7.8.28). Catalysed by LPPG:FO 2-phospho-L-lactate transferase: A6E92_20015.
